Glutathione metabolism - Enterobacter cloacae subsp. cloacae ATCC 13047
KEGG pathway enc00480
Organism: Enterobacter cloacae subsp. cloacae ATCC 13047 (Prokaryotes > Bacteria > Enterobacteria > Enterobacter)
Genes are placed on KEGG's reference pathway by orthology. The organism may not use every step.
Class: Metabolism > Metabolism of other amino acids

## Glutathione biosynthesis, glutamate => glutathione (module M00118, complete in this genome)
(1) L-Glutamate => gamma-L-Glutamyl-L-cysteine. ATP + L-Glutamate + L-Cysteine <=> ADP + Orthophosphate + gamma-L-Glutamyl-L-cysteine (R00894, EC 6.3.2.2). Catalysed by glutamate---cysteine ligase: ECL_04027; glutamate---cysteine ligase / carboxylate-amine ligase: ECL_03148.
(2) gamma-L-Glutamyl-L-cysteine => Glutathione. ATP + gamma-L-Glutamyl-L-cysteine + Glycine <=> ADP + Orthophosphate + Glutathione (R00497, EC 6.3.2.3). Catalysed by glutathione synthase: ECL_04276.

## Further reactions
- 5-Oxoproline => L-Glutamate. ATP + 5-Oxoproline + 2 H2O <=> ADP + Orthophosphate + L-Glutamate (R00251, EC 3.5.2.9). Catalysed by 5-oxoprolinase (ATP-hydrolysing) subunit A: ECL_03014; 5-oxoprolinase (ATP-hydrolysing) subunit B: ECL_03016; 5-oxoprolinase (ATP-hydrolysing) subunit C: ECL_03015.
- NADPH + Glutathione disulfide => NADP+ + Glutathione. 2 Glutathione + NADP+ <=> Glutathione disulfide + NADPH + H+ (R00115, EC 1.8.1.7). Catalysed by glutathione reductase (NADPH): ECL_04917.
- Glutathione => Glutathione disulfide. Hydrogen peroxide + 2 Glutathione <=> Glutathione disulfide + 2 H2O (R00274, EC 1.11.1.9). Catalysed by glutathione peroxidase: ECL_02411.
- Glutathione => Cys-Gly + L-Glutamate. Glutathione + H2O <=> Cys-Gly + L-Glutamate (R00494, EC 3.4.19.13). Catalysed by gamma-glutamyltranspeptidase / glutathione hydrolase: ECL_01051, ECL_04805.
- Cys-Gly => Glycine + L-Cysteine. Cys-Gly + H2O <=> L-Cysteine + Glycine (R00899, EC 3.4.11.1, 3.4.11.2, 3.4.11.23, 3.4.13.-). Catalysed by leucyl aminopeptidase: ECL_03785, ECL_04594; aminopeptidase N: ECL_02707; dipeptidase D: ECL_01067; PepB aminopeptidase: ECL_03872.
- Glutathione + L-Amino acid => (5-L-Glutamyl)-L-amino acid + Cys-Gly. Glutathione + L-Amino acid <=> Cys-Gly + (5-L-Glutamyl)-L-amino acid (R01262, EC 2.3.2.2). Catalysed by gamma-glutamyltranspeptidase / glutathione hydrolase: ECL_01051, ECL_04805.
- Spermidine + Glutathione => Glutathionylspermidine. ATP + Glutathione + Spermidine <=> ADP + Orthophosphate + Glutathionylspermidine (R01917, EC 6.3.1.8). Catalysed by glutathionylspermidine amidase/synthetase: ECL_04317.
- Glutathionylspermidine => Spermidine + Glutathione. Glutathionylspermidine + H2O <=> Glutathione + Spermidine (R01918, EC 3.5.1.78). Catalysed by glutathionylspermidine amidase/synthetase: ECL_04317.
- RX + Glutathione => R-S-Glutathione. RX + Glutathione <=> Halide + R-S-Glutathione (R03522, EC 2.5.1.18). Catalysed by glutathione S-transferase: ECL_00322, ECL_02211, ECL_02314, ECL_02881, ECL_03650.
- R-S-Glutathione => R-S-Cysteinylglycine + L-Glutamate. R-S-Glutathione + H2O <=> R-S-Cysteinylglycine + L-Glutamate (R03916, EC 2.3.2.2). Catalysed by gamma-glutamyltranspeptidase / glutathione hydrolase: ECL_01051, ECL_04805.
- R-S-Cysteinylglycine => S-Substituted L-cysteine + Glycine. R-S-Cysteinylglycine + H2O <=> S-Substituted L-cysteine + Glycine (R04951, EC 3.4.11.1, 3.4.11.2, 3.4.11.23, 3.4.13.-). Catalysed by leucyl aminopeptidase: ECL_03785, ECL_04594; aminopeptidase N: ECL_02707; dipeptidase D: ECL_01067; PepB aminopeptidase: ECL_03872.
- Glutathione <=> Cys-Gly + 5-Oxoproline (R11861, EC 4.3.2.7). Catalysed by glutathione-specific gamma-glutamylcyclotransferase: ECL_01606.
- NADP+ => NADPH. Isocitrate + NADP+ <=> 2-Oxoglutarate + CO2 + NADPH + H+ (R00267, EC 1.1.1.42). Catalysed by isocitrate dehydrogenase: ECL_02498.
- NADP+ => NADPH. 6-Phospho-D-gluconate + NADP+ <=> D-Ribulose 5-phosphate + CO2 + NADPH + H+ (R01528, EC 1.1.1.44). Catalysed by 6-phosphogluconate dehydrogenase: gnd (ECL_03352).
- NADP+ => NADPH. beta-D-Glucose 6-phosphate + NADP+ <=> D-Glucono-1,5-lactone 6-phosphate + NADPH + H+ (R02736, EC 1.1.1.363, 1.1.1.49). Catalysed by glucose-6-phosphate 1-dehydrogenase: ECL_01446.
- L-Ornithine => Putrescine. L-Ornithine <=> Putrescine + CO2 (R00670, EC 4.1.1.17). Catalysed by ornithine decarboxylase: ECL_03025, ECL_04303.
- Putrescine => Spermidine. S-Adenosylmethioninamine + Putrescine <=> 5'-Methylthioadenosine + Spermidine (R01920, EC 2.5.1.16). Catalysed by spermidine synthase: ECL_00926.
- Cadaverine => Aminopropylcadaverine. S-Adenosylmethioninamine + Cadaverine <=> 5'-Methylthioadenosine + Aminopropylcadaverine (R08359, EC 2.5.1.16). Catalysed by spermidine synthase: ECL_00926.

## Modules complete in this genome
- Glutathione biosynthesis, glutamate => glutathione (M00118)
